98672.5 (emmamglass/ProbioticsAndWomensHealth): Taurine and hypotaurine metabolism
Organism: Arthrobacter luteolus
5 reactions and 4 genes.
The model file names no subsystems; reactions are grouped by the subsystem or pathway that their identifiers have in BiGG, VMH, KEGG or MetaCyc, so a group may be only a fragment of its pathway.
The model names genes by KEGG entries, such as psey:GU243_11490. These are probably homologs, not this organism's own genes.

- Acetyl-CoA + Phosphate <-> Acetylphosphate + CoA in the cytosol. Acetyl-Coa:Phosphate Acetyltransferase (EC 2.3.1.8), encoded by psey:GU243_11490.
- ATP + Acetate <-> ADP + Acetylphosphate in the cytosol. Acetate Kinase (Ec:2.7.2.1) (EC 2.7.2.15), encoded by arm:ART_2332.
- H+ + 3-Sulfinoalanine -> Hypotaurine + CO2 in the cytosol. 3-Sulfino-L-alanine carboxy-lyase (EC 4.1.1.15, 4.1.1.29), encoded by rqi:C1M55_17420.
- H+ + L-Cysteate -> CO2 + Taurine in the cytosol. 3-Sulfo-L-Alanine Carboxy-Lyase (Taurine-Forming) (EC 4.1.1.-, 4.1.1.15, 4.1.1.29), encoded by rqi:C1M55_17420.
- 2-Oxoglutarate + Taurine <-> Sulfoacetaldehyde + L-Glutamate in the cytosol. Taurine:2-oxoglutarate aminotransferase (EC 2.6.1.55), encoded by acry:AC20117_06550.

Genes: psey:GU243_11490, arm:ART_2332, acry:AC20117_06550, rqi:C1M55_17420